GCF_964241105.1 (pascalaldo/bigg_models_data): Glycerolipid metabolism
Organism: an organism or community that the file does not name
3 reactions and 3 genes.
The model file names no subsystems; reactions are grouped by the subsystem or pathway that their identifiers have in BiGG, VMH, KEGG or MetaCyc, so a group may be only a fragment of its pathway.

1. Alcohol dehydrogenase  glycerol  NADP (ALCD19y), EC 1.1.1.2, 1.1.1.21, 1.1.1.372, 1.1.1.72
   D-Glyceraldehyde + H+ + NADPH ⇌ Glycerol + NADP+  (cytosol)
   Genes: CLOINNGCF_964241105_08510

2. Dihydroxyacetone kinase (DHAK), EC 2.7.1.29
   ATP + Dihydroxyacetone → ADP + Dihydroxyacetone phosphate + H+  (cytosol)
   Genes: CLOINNGCF_964241105_17970

3. D-Glyceraldehyde dehydrogenase (GLYALDDr), EC 1.2.1.3
   D-Glyceraldehyde + H2O + NAD+ → (R)-Glycerate + 2 H+ + NADH  (cytosol)
   Genes: CLOINNGCF_964241105_09250